Pathway: Biosynthesis of nucleotide sugars - Bradyrhizobium canariense
KEGG pathway bcan01250
Organism: Bradyrhizobium canariense (Prokaryotes > Bacteria > Alphaproteobacteria > Bradyrhizobium)
Genes are placed on KEGG's reference pathway by orthology. The organism may not use every step.
Class: Pathway map

## UDP-MurNAc biosynthesis, Fru-6P => UDP-MurNAc (module M00995, complete in this genome)
(1) D-Fructose 6-phosphate => D-Glucosamine 6-phosphate. L-Glutamine + D-Fructose 6-phosphate <=> L-Glutamate + D-Glucosamine 6-phosphate (R00768, EC 2.6.1.16). Catalysed by glutamine---fructose-6-phosphate transaminase (isomerizing): glmS (BcanWSM471_07415), glmS (BcanWSM471_20810).
(2) D-Glucosamine 6-phosphate => alpha-D-Glucosamine 1-phosphate. alpha-D-Glucosamine 1-phosphate <=> D-Glucosamine 6-phosphate (R02060, EC 5.4.2.10). Catalysed by phosphoglucosamine mutase: glmM (BcanWSM471_32470).
(3) alpha-D-Glucosamine 1-phosphate => N-Acetyl-alpha-D-glucosamine 1-phosphate. Acetyl-CoA + alpha-D-Glucosamine 1-phosphate <=> CoA + N-Acetyl-alpha-D-glucosamine 1-phosphate (R05332, EC 2.3.1.157). Catalysed by bifunctional UDP-N-acetylglucosamine pyrophosphorylase / glucosamine-1-phosphate N-acetyltransferase: glmU (BcanWSM471_20820).
(4) N-Acetyl-alpha-D-glucosamine 1-phosphate => UDP-N-acetyl-alpha-D-glucosamine. UTP + N-Acetyl-alpha-D-glucosamine 1-phosphate <=> Diphosphate + UDP-N-acetyl-alpha-D-glucosamine (R00416, EC 2.7.7.23). Catalysed by bifunctional UDP-N-acetylglucosamine pyrophosphorylase / glucosamine-1-phosphate N-acetyltransferase: glmU.
(5) UDP-N-acetyl-alpha-D-glucosamine => UDP-N-acetyl-3-(1-carboxyvinyl)-D-glucosamine. Phosphoenolpyruvate + UDP-N-acetyl-alpha-D-glucosamine <=> UDP-N-acetyl-3-(1-carboxyvinyl)-D-glucosamine + Orthophosphate (R00660, EC 2.5.1.7). Catalysed by UDP-N-acetylglucosamine 1-carboxyvinyltransferase: murA (BcanWSM471_00045).
(6) UDP-N-acetyl-3-(1-carboxyvinyl)-D-glucosamine => UDP-N-acetylmuramate. UDP-N-acetylmuramate + NAD+ <=> UDP-N-acetyl-3-(1-carboxyvinyl)-D-glucosamine + NADH + H+ (R03191, EC 1.3.1.98). Catalysed by UDP-N-acetylmuramate dehydrogenase: murB (BcanWSM471_29035). Alternatively: UDP-N-acetylmuramate + NADP+ <=> UDP-N-acetyl-3-(1-carboxyvinyl)-D-glucosamine + NADPH + H+ (R03192, EC 1.3.1.98). Catalysed by UDP-N-acetylmuramate dehydrogenase: murB.

## ADP-LDmanHep biosynthesis, sedoheptulose-7P => ADP-LDmanHep (module M00064, complete in this genome)
(1) Sedoheptulose 7-phosphate <=> D-glycero-beta-D-manno-Heptose 7-phosphate (R05645, EC 5.3.1.28). Catalysed by D-sedoheptulose 7-phosphate isomerase: BcanWSM471_24005.
(2) D-glycero-beta-D-manno-Heptose 7-phosphate => D-glycero-beta-D-manno-Heptose 1,7-bisphosphate. ATP + D-glycero-beta-D-manno-Heptose 7-phosphate <=> ADP + D-glycero-beta-D-manno-Heptose 1,7-bisphosphate (R05646, EC 2.7.1.167). Catalysed by D-beta-D-heptose 7-phosphate kinase / D-beta-D-heptose 1-phosphate adenosyltransferase: rfaE1 (BcanWSM471_26295).
(3) D-glycero-beta-D-manno-Heptose 1,7-bisphosphate => D-glycero-beta-D-manno-Heptose 1-phosphate. D-glycero-beta-D-manno-Heptose 1,7-bisphosphate + H2O <=> D-glycero-beta-D-manno-Heptose 1-phosphate + Orthophosphate (R05647, EC 3.1.3.82). Catalysed by D-glycero-D-manno-heptose 1,7-bisphosphate phosphatase: BcanWSM471_26530.
(4) D-glycero-beta-D-manno-Heptose 1-phosphate => ADP-D-glycero-beta-D-manno-heptose. ATP + D-glycero-beta-D-manno-Heptose 1-phosphate <=> Diphosphate + ADP-D-glycero-beta-D-manno-heptose (R05644, EC 2.7.7.70). Catalysed by D-beta-D-heptose 7-phosphate kinase / D-beta-D-heptose 1-phosphate adenosyltransferase: rfaE1.
(5) ADP-D-glycero-beta-D-manno-heptose <=> ADP-L-glycero-beta-D-manno-heptose (R05176, EC 5.1.3.20). Catalysed by ADP-L-glycero-D-manno-heptose 6-epimerase: rfaD (BcanWSM471_26300).

## dTDP-L-Rha biosynthesis, Glc-1P => dTDP-L-Rha (module M00793, complete in this genome)
(1) D-Glucose 1-phosphate => dTDP-glucose. dTTP + D-Glucose 1-phosphate <=> Diphosphate + dTDP-glucose (R02328, EC 2.7.7.24). Catalysed by glucose-1-phosphate thymidylyltransferase: rfbA (BcanWSM471_10295).
(2) dTDP-glucose => dTDP-4-oxo-6-deoxy-D-glucose. dTDP-glucose <=> dTDP-4-oxo-6-deoxy-D-glucose + H2O (R06513, EC 4.2.1.46). Catalysed by dTDP-glucose 4,6-dehydratase: rfbB (BcanWSM471_10290).
(3) dTDP-4-oxo-6-deoxy-D-glucose <=> dTDP-4-dehydro-beta-L-rhamnose (R06514, EC 5.1.3.13). Catalysed by dTDP-4-dehydrorhamnose 3,5-epimerase: rfbC (BcanWSM471_10300).
(4) dTDP-4-dehydro-beta-L-rhamnose => dTDP-L-rhamnose. dTDP-L-rhamnose + NADP+ <=> dTDP-4-dehydro-beta-L-rhamnose + NADPH + H+ (R02777, EC 1.1.1.133). Catalysed by dTDP-4-dehydrorhamnose reductase: rfbD (BcanWSM471_10305).

## UDP-Glc biosynthesis, Glc => UDP-Glc (module M00549, complete in this genome)
(1) alpha-D-Glucose => alpha-D-Glucose 6-phosphate. ATP + alpha-D-Glucose <=> ADP + alpha-D-Glucose 6-phosphate (R01786, EC 2.7.1.2). Catalysed by glucokinase: glk (BcanWSM471_20565).
(2) alpha-D-Glucose 6-phosphate => D-Glucose 1-phosphate. D-Glucose 1-phosphate <=> alpha-D-Glucose 6-phosphate (R00959, EC 5.4.2.2). Catalysed by phosphoglucomutase: pgm (BcanWSM471_10985); phosphomannomutase / phosphoglucomutase: BcanWSM471_03415.
(3) D-Glucose 1-phosphate => UDP-glucose. UTP + D-Glucose 1-phosphate <=> Diphosphate + UDP-glucose (R00289, EC 2.7.7.9). Catalysed by UTP--glucose-1-phosphate uridylyltransferase: BcanWSM471_06290.

## GDP-Man biosynthesis, Fru-6P => GDP-Man (module M01000, complete in this genome)
(1) D-Fructose 6-phosphate <=> D-Mannose 6-phosphate. D-Mannose 6-phosphate <=> D-Fructose 6-phosphate (R00772, EC 5.3.1.8). Catalysed by mannose-6-phosphate isomerase: BcanWSM471_28715; mannose-1-phosphate guanylyltransferase / mannose-6-phosphate isomerase: BcanWSM471_10955, BcanWSM471_26255.
(2) D-Mannose 6-phosphate <=> D-Mannose 1-phosphate (R01818, EC 5.4.2.8). Catalysed by phosphomannomutase / phosphoglucomutase: BcanWSM471_03415.
(3) D-Mannose 1-phosphate => GDP-mannose. GTP + D-Mannose 1-phosphate <=> Diphosphate + GDP-mannose (R00885, EC 2.7.7.13). Catalysed by mannose-1-phosphate guanylyltransferase / mannose-6-phosphate isomerase: BcanWSM471_10955, BcanWSM471_26255.

## GDP-L-Fuc biosynthesis, GDP-Man => GDP-L-Fuc (module M01016, complete in this genome)
(1) GDP-mannose => GDP-4-dehydro-6-deoxy-D-mannose. GDP-mannose <=> GDP-4-dehydro-6-deoxy-D-mannose + H2O (R00888, EC 4.2.1.47). Catalysed by GDPmannose 4,6-dehydratase: gmd (BcanWSM471_07425), gmd (BcanWSM471_10555).
(2) GDP-4-dehydro-6-deoxy-D-mannose => GDP-L-fucose. GDP-L-fucose + NADP+ <=> GDP-4-dehydro-6-deoxy-D-mannose + NADPH + H+ (R05692, EC 1.1.1.271). Catalysed by GDP-L-fucose synthase: BcanWSM471_07420, BcanWSM471_10560.

## UDP-GlcA/GalA biosynthesis, UDP-Glc => UDP-GlcA => UDP-GalA (module M00999, complete in this genome)
(1) UDP-glucose => UDP-glucuronate. UDP-glucose + H2O + 2 NAD+ <=> UDP-glucuronate + 2 NADH + 2 H+ (R00286, EC 1.1.1.22). Catalysed by UDPglucose 6-dehydrogenase: BcanWSM471_04850.
(2) UDP-glucuronate <=> UDP-D-galacturonate (R01385, EC 5.1.3.6). Catalysed by UDP-glucuronate 4-epimerase: BcanWSM471_10950.

## UDP-ManNAcA biosynthesis, UDP-GlcNAc => UDP-ManNAcA (module M01014, complete in this genome)
(1) UDP-N-acetyl-alpha-D-glucosamine <=> UDP-N-acetyl-D-mannosamine (R00420, EC 5.1.3.14). Catalysed by UDP-N-acetylglucosamine 2-epimerase (non-hydrolysing): wecB (BcanWSM471_10875).
(2) UDP-N-acetyl-D-mannosamine => UDP-N-acetyl-D-mannosaminouronate. UDP-N-acetyl-D-mannosamine + 2 NAD+ + H2O <=> UDP-N-acetyl-D-mannosaminouronate + 2 NADH + 2 H+ (R03317, EC 1.1.1.336). Catalysed by UDP-N-acetyl-D-mannosaminuronic acid dehydrogenase: wecC (BcanWSM471_10880).

## CMP-KDO biosynthesis, ribulose-5P => CMP-KDO (module M00063, partly present)
(1) D-Ribulose 5-phosphate => D-Arabinose 5-phosphate. D-Arabinose 5-phosphate <=> D-Ribulose 5-phosphate (R01530, EC 5.3.1.13). Catalysed by arabinose-5-phosphate isomerase: BcanWSM471_33635.
(2) D-Arabinose 5-phosphate => 3-Deoxy-D-manno-octulosonate 8-phosphate. 3-Deoxy-D-manno-octulosonate 8-phosphate + Orthophosphate <=> Phosphoenolpyruvate + D-Arabinose 5-phosphate + H2O (R03254, EC 2.5.1.55). Catalysed by 2-dehydro-3-deoxyphosphooctonate aldolase (KDO 8-P synthase): kdsA (BcanWSM471_21455).
(3) 3-Deoxy-D-manno-octulosonate 8-phosphate => 3-Deoxy-D-manno-octulosonate. Reaction R03350. No gene is listed for this step.
(4) 3-Deoxy-D-manno-octulosonate => CMP-3-deoxy-D-manno-octulosonate. CTP + 3-Deoxy-D-manno-octulosonate <=> Diphosphate + CMP-3-deoxy-D-manno-octulosonate (R03351, EC 2.7.7.38). Catalysed by 3-deoxy-manno-octulosonate cytidylyltransferase (CMP-KDO synthetase): BcanWSM471_05900.

## UDP-MurNAc biosynthesis, anhMurNAc => UDP-MurNAc (module M00996, partly present)
(1) 1,6-Anhydro-N-acetyl-beta-muramate => N-Acetylmuramic acid 6-phosphate. ATP + 1,6-Anhydro-N-acetyl-beta-muramate + H2O <=> ADP + N-Acetylmuramic acid 6-phosphate (R12755, EC 2.7.1.170). Catalysed by anhydro-N-acetylmuramic acid kinase: BcanWSM471_18945.
(2) N-Acetylmuramic acid 6-phosphate => N-Acetylmuramate. Reaction R11785. No gene is listed for this step.
(3) N-Acetylmuramate => N-Acetylmuramic acid alpha-1-phosphate. N-Acetylmuramate + ATP <=> N-Acetylmuramic acid alpha-1-phosphate + ADP (R11024, EC 2.7.1.221). Catalysed by N-acetylmuramate 1-kinase: BcanWSM471_00585.
(4) N-Acetylmuramic acid alpha-1-phosphate => UDP-N-acetylmuramate. N-Acetylmuramic acid alpha-1-phosphate + UTP <=> UDP-N-acetylmuramate + Diphosphate (R11025, EC 2.7.7.99). Catalysed by N-acetyl-alpha-D-muramate 1-phosphate uridylyltransferase: BcanWSM471_00595.

## GDP-DDmanHep biosynthesis, sedoheptulose-7P => GDP-DDmanHep (module M01028, partly present)
(1) Sedoheptulose 7-phosphate <=> D-glycero-alpha-D-manno-Heptose 7-phosphate (R09769, EC 5.3.1.28). Catalysed by D-sedoheptulose 7-phosphate isomerase: BcanWSM471_24005.
(2) D-glycero-alpha-D-manno-Heptose 7-phosphate => D-glycero-alpha-D-manno-Heptose 1,7-bisphosphate. Reaction R09770. No gene is listed for this step.
(3) D-glycero-alpha-D-manno-Heptose 1,7-bisphosphate => D-glycero-alpha-D-manno-Heptose 1-phosphate. D-glycero-alpha-D-manno-Heptose 1,7-bisphosphate + H2O <=> D-glycero-alpha-D-manno-Heptose 1-phosphate + Orthophosphate (R09771, EC 3.1.3.83). Catalysed by D-glycero-D-manno-heptose 1,7-bisphosphate phosphatase: BcanWSM471_26530.
(4) D-glycero-alpha-D-manno-Heptose 1-phosphate => GDP-D-glycero-alpha-D-manno-heptose. Reaction R09772. No gene is listed for this step.

## Further reactions
* CDP-3,6-dideoxy-D-glucose <=> CDP-3,6-dideoxy-D-mannose (R04266, EC 5.1.3.10). Catalysed by CDP-paratose 2-epimerase: BcanWSM471_27870.
* UDP-N-acetyl-alpha-D-glucosamine => UDP-N-acetyl-2-amino-2-deoxy-D-glucuronate. UDP-N-acetyl-alpha-D-glucosamine + 2 NAD+ + H2O <=> UDP-N-acetyl-2-amino-2-deoxy-D-glucuronate + 2 NADH + 2 H+ (R00421, EC 1.1.1.136). Catalysed by UDP-N-acetyl-D-glucosamine dehydrogenase: BcanWSM471_26610.
* UDP-2-acetamido-2-deoxy-alpha-D-ribo-hex-3-uluronate => UDP-2-acetamido-3-amino-2,3-dideoxy-alpha-D-glucuronate. UDP-2-acetamido-2-deoxy-alpha-D-ribo-hex-3-uluronate + L-Glutamate <=> UDP-2-acetamido-3-amino-2,3-dideoxy-alpha-D-glucuronate + 2-Oxoglutarate (R10141, EC 2.6.1.98). Catalysed by UDP-2-acetamido-2-deoxy-ribo-hexuluronate aminotransferase: BcanWSM471_26245.
* UDP-glucuronate => UDP-D-xylose. UDP-glucuronate <=> UDP-D-xylose + CO2 (R01384, EC 4.1.1.35). Catalysed by UDP-glucuronate decarboxylase: BcanWSM471_27900.
* UDP-glucose <=> UDP-alpha-D-galactose (R00291, EC 5.1.3.2). Catalysed by UDP-glucose 4-epimerase: BcanWSM471_15660, BcanWSM471_24010, galE (BcanWSM471_26325).
* D-Glucose 1-phosphate => ADP-glucose. ATP + D-Glucose 1-phosphate <=> Diphosphate + ADP-glucose (R00948, EC 2.7.7.27). Catalysed by glucose-1-phosphate adenylyltransferase: glgC (BcanWSM471_28315).
* dTDP-6-deoxy-beta-L-talose <=> dTDP-L-rhamnose (R10279, EC 5.1.3.25). Catalysed by dTDP-L-rhamnose 4-epimerase: BcanWSM471_27865.
* alpha-D-Glucose 6-phosphate <=> D-Fructose 6-phosphate (R13199, EC 5.3.1.9). Catalysed by transaldolase / glucose-6-phosphate isomerase: BcanWSM471_29815.
* N-Acetyl-D-glucosamine => N-Acetyl-alpha-D-glucosamine 1-phosphate. N-Acetyl-D-glucosamine + ATP <=> N-Acetyl-alpha-D-glucosamine 1-phosphate + ADP (R08968, EC 2.7.1.162, 2.7.1.-). Catalysed by N-acetylmuramate 1-kinase: BcanWSM471_00585.
* D-Fructose => D-Fructose 6-phosphate. ATP + D-Fructose <=> ADP + D-Fructose 6-phosphate (R00760, EC 2.7.1.4). Catalysed by fructokinase: BcanWSM471_15420.

## Modules complete in this genome
* ADP-LDmanHep biosynthesis, sedoheptulose-7P => ADP-LDmanHep (M00064)
* UDP-Glc biosynthesis, Glc => UDP-Glc (M00549)
* dTDP-L-Rha biosynthesis, Glc-1P => dTDP-L-Rha (M00793)
* UDP-GlcNAc biosynthesis, prokaryotes, Fru-6P => UDP-GlcNAc (M00909)
* UDP-MurNAc biosynthesis, Fru-6P => UDP-MurNAc (M00995)
* GDP-L-Fuc biosynthesis, GDP-Man => GDP-L-Fuc (M01016)
* UDP-GlcA/GalA biosynthesis, UDP-Glc => UDP-GlcA => UDP-GalA (M00999)
* UDP-ManNAcA biosynthesis, UDP-GlcNAc => UDP-ManNAcA (M01014)
* GDP-Man biosynthesis, Fru-6P => GDP-Man (M01000)
